Glycerophospholipid metabolism in Streptococcus pneumoniae SP19 BS75
Subsystem of AGORA2 Streptococcus pneumoniae SP19 BS75, a genome-scale metabolic model of Streptococcus pneumoniae SP19 BS75, version 2.01. It holds 123 reactions and 15 genes.

1. 14-methyl-hexa-decanoyl-ACP[acyl-carrier-protein] transferase, EC 2.3.1.180
   14-methyl-hexa-decanoyl-ACP + Coenzyme A <=> acyl carrier protein + fa12coa,Anteiso-C17:0 CoA Anteisoheptadecanoyl-CoA  (cytosol)
   Genes: CGSSP19BS75_RS20305

2. 2-methylbutanoyl-CoA[acyl-carrier-protein] transferase, EC 2.3.1.180
   2-methylbutanoyl-CoA(4-) + acyl carrier protein <=> 2-methylbutanoyl-ACP,2-methylbutyryl-ACP + Coenzyme A  (cytosol)
   Genes: CGSSP19BS75_RS20305

3. 12-methyl-tetra-decanoyl-ACP[acyl-carrier-protein] transferase, EC 2.3.1.180
   12-methyl-tetra-decanoyl-ACP + Coenzyme A <=> acyl carrier protein + fa4coa,Anteiso-C15:0 CoA Anteisopentadecanoyl-CoA  (cytosol)
   Genes: CGSSP19BS75_RS20305

4. 2-methylpropionyl-CoA[acyl-carrier-protein] transferase, EC 2.3.1.180
   acyl carrier protein + isobutyryl-CoA(4-) <=> 2-methylpropionyl-ACP,isobutyryl-ACP + Coenzyme A  (cytosol)
   Genes: CGSSP19BS75_RS20305

5. 14-methyl-pentadecanoyl-ACP[acyl-carrier-protein] transferase, EC 2.3.1.180
   14-methyl-pentadecanoyl-ACP + Coenzyme A <=> acyl carrier protein + fa6coa,Iso-C16:0 CoA Isohexadecanoyl-CoA  (cytosol)
   Genes: CGSSP19BS75_RS20305

6. 15-methyl-hexa-decanoyl-ACP[acyl-carrier-protein] transferase, EC 2.3.1.180
   15-methyl-hexa-decanoyl-ACP + Coenzyme A <=> acyl carrier protein + fa11coa, Iso-C17:0 CoA Isoheptadecanoyl-CoA  (cytosol)
   Genes: CGSSP19BS75_RS20305

7. 13-methyl-tetra-decanoyl-ACP[acyl-carrier-protein] transferase, EC 2.3.1.180
   13-methyl-tetra-decanoyl-ACP + Coenzyme A <=> acyl carrier protein + fa3coa,Iso-C15:0 CoA Isopentadecanoyl-CoA  (cytosol)
   Genes: CGSSP19BS75_RS20305

8. 12-methyl-tridecanoyl-ACP[acyl-carrier-protein] transferase, EC 2.3.1.180
   12-methyl-tridecanoyl-ACP + Coenzyme A <=> acyl carrier protein + fa1coa,Iso-C14:0 CoA Isotetradecanoyl-CoA  (cytosol)
   Genes: CGSSP19BS75_RS20305

9. 3-methylbutanoyl-CoA[acyl-carrier-protein] transferase, EC 2.3.1.180
   acyl carrier protein + Isovaleryl-CoA <=> 3-methylbutanoyl-ACP,isovaleryl-ACP + Coenzyme A  (cytosol)
   Genes: CGSSP19BS75_RS20305

10. hexadecanoyl-ACP[acyl-carrier-protein] transferase, EC 2.3.1.180
   Coenzyme A + Palmitoyl-ACP (n-C16:0ACP) <=> acyl carrier protein + Palmitoyl-CoA (n-C16:0CoA)  (cytosol)
   Genes: CGSSP19BS75_RS20305

11. stearyl-ACP[acyl-carrier-protein] transferase, EC 2.3.1.180
   Coenzyme A + Octadecanoyl-ACP (n-C18:0ACP) <=> acyl carrier protein + Stearoyl-CoA (n-C18:0CoA)  (cytosol)
   Genes: CGSSP19BS75_RS20305

12. tetradecanoyl-ACP[acyl-carrier-protein] transferase, EC 2.3.1.180
   Coenzyme A + Myristoyl-ACP (n-C14:0ACP) <=> acyl carrier protein + Tetradecanoyl-CoA (n-C14:0CoA)  (cytosol)
   Genes: CGSSP19BS75_RS20305

13. myristoyl-1-acylglycerol-3-phosphate O-acyltransferase, EC 2.3.1.51
   1-tetradecanoyl-sn-glycerol 3-phosphate + Tetradecanoyl-CoA (n-C14:0CoA) => Coenzyme A + 1,2-ditetradecanoyl-sn-glycerol 3-phosphate  (cytosol)
   Genes: CGSSP19BS75_RS23805

14. CDP-diacylglycerol synthetase (n-C14:0), EC 2.7.7.41
   CTP + proton + 1,2-ditetradecanoyl-sn-glycerol 3-phosphate => CDP-1,2-ditetradecanoylglycerol + Diphosphate  (cytosol)
   Genes: CGSSP19BS75_RS16480

15. Phosphatidylglycerol synthase (n-C14:0), EC 2.7.8.5
   CDP-1,2-ditetradecanoylglycerol + Glycerol 3-phosphate => CMP + proton + Phosphatidylglycerophosphate (ditetradecanoyl, n-C14:0)  (cytosol)
   Genes: CGSSP19BS75_RS22455

16. phosphatidylglycerol phosphate phosphatase (n-C14:0), EC 3.1.3.27
   Water + Phosphatidylglycerophosphate (ditetradecanoyl, n-C14:0) => Phosphatidylglycerol (ditetradecanoyl, n-C14:0) + hydrogenphosphate  (cytosol)
   Genes: CGSSP19BS75_RS21490

17. myristoyl-cardiolipin synthase, EC 2.7.8.-
   2 Phosphatidylglycerol (ditetradecanoyl, n-C14:0) <=> cardiolipin (tetratetradecanoyl, n-C14:0) + Glycerol  (cytosol)
   Genes: CGSSP19BS75_RS16175

18. palmitoyl-cardiolipin synthase, EC 2.7.8.-
   2 Phosphatidylglycerol (dihexadecanoyl, n-C16:0) <=> cardiolipin (tetrahexadecanoyl, n-C16:0) + Glycerol  (cytosol)
   Genes: CGSSP19BS75_RS16175

19. stearoyl-cardiolipin synthase, EC 2.7.8.-
   2 Phosphatidylglycerol (dioctadecanoyl, n-C18:0) <=> cardiolipin (tetraoctadecanoyl, n-C18:0) + Glycerol  (cytosol)
   Genes: CGSSP19BS75_RS16175

20. anteisopentadecanoyl-cardiolipin synthase, EC 2.7.8.-
   2 Phosphatidylglycerol (12-methyl-tetradecanoyl, anteiso-C15) <=> cardiolipin (12-methyl-tetradecanoyl, anteiso-C15) + Glycerol  (cytosol)
   Genes: CGSSP19BS75_RS16175

21. anteisoheptadecanoyl-cardiolipin synthase, EC 2.7.8.-
   2 Phosphatidylglycerol (14-methyl-hexadecanoyl, anteiso-C17) <=> cardiolipin (14-methyl-hexadecanoyl, anteiso-C17) + Glycerol  (cytosol)
   Genes: CGSSP19BS75_RS16175

22. isotetradecanoyl-cardiolipin synthase, EC 2.7.8.-
   2 Phosphatidylglycerol (12-methyltridecanoyl, iso-C14) <=> cardiolipin (12-methyl-tridecanoyl, iso-C14) + Glycerol  (cytosol)
   Genes: CGSSP19BS75_RS16175

23. isopentadecanoyl-cardiolipin synthase, EC 2.7.8.-
   2 Phosphatidylglycerol (13-methyltetradecanoyl, iso-C15) <=> cardiolipin (13-methyl-tetradecanoyl, iso-C15) + Glycerol  (cytosol)
   Genes: CGSSP19BS75_RS16175

24. isohexadecanoyl-cardiolipin synthase, EC 2.7.8.-
   2 Phosphatidylglycerol (14-methylpentadecanoyl, iso-C16) <=> cardiolipin (14-methyl-pentadecanoyl, iso-C16) + Glycerol  (cytosol)
   Genes: CGSSP19BS75_RS16175

25. isoheptadecanoyl-cardiolipin synthase, EC 2.7.8.-
   2 Phosphatidylglycerol (15-methyl-hexadecanoyl, iso-C17) <=> cardiolipin (15-methyl-hexadecanoyl, iso-C17) + Glycerol  (cytosol)
   Genes: CGSSP19BS75_RS16175

26. Glycerol dehydrogenase, EC 1.1.1.6
   Glycerol + Nicotinamide adenine dinucleotide => glycerone + proton + Nicotinamide adenine dinucleotide - reduced  (cytosol)
   Genes: CGSSP19BS75_RS16440

27. Glycerol Kinase, EC 2.7.1.30
   ATP + Glycerol => ADP + Glycerol 3-phosphate + proton  (cytosol)
   Genes: CGSSP19BS75_RS24090

28. glycerol-3-phosphate acyltransferase (C12:0), EC 2.3.1.15
   Dodecanoyl-ACP (n-C12:0ACP) + Glycerol 3-phosphate => 1-acyl-sn-glycerol 3-phosphate(2-) + acyl carrier protein  (cytosol)
   Genes: CGSSP19BS75_RS14065 and CGSSP19BS75_RS15465

29. 1-tetradecanoyl-sn-glycerol 3-phosphate O-acyltransferase (n-C12:0), EC 2.3.1.51
   1-acyl-sn-glycerol 3-phosphate(2-) + Dodecanoyl-ACP (n-C12:0ACP) => acyl carrier protein + 1,2-didodecanoyl-sn-glycerol 3-phosphate  (cytosol)
   Genes: CGSSP19BS75_RS23805

30. CDP-diacylglycerol synthetase (n-C12:0), EC 2.7.7.41
   CTP + proton + 1,2-didodecanoyl-sn-glycerol 3-phosphate => CDP-1,2-didodecanoylglycerol + Diphosphate  (cytosol)
   Genes: CGSSP19BS75_RS16480

31. Phosphatidylglycerol synthase (n-C12:0), EC 2.7.8.5
   CDP-1,2-didodecanoylglycerol + Glycerol 3-phosphate => CMP + proton + Phosphatidylglycerophosphate (didodecanoyl, n-C12:0)  (cytosol)
   Genes: CGSSP19BS75_RS22455

32. phosphatidylglycerol phosphate phosphatase (n-C14:0), EC 3.1.3.27
   Water + Phosphatidylglycerophosphate (didodecanoyl, n-C12:0) => Phosphatidylglycerol (didodecanoyl, n-C12:0) + hydrogenphosphate  (cytosol)
   Genes: CGSSP19BS75_RS21490

33. glycerol-3-phosphate acyltransferase (C14:0), EC 2.3.1.15
   Glycerol 3-phosphate + Myristoyl-ACP (n-C14:0ACP) => 1-tetradecanoyl-sn-glycerol 3-phosphate + acyl carrier protein  (cytosol)
   Genes: CGSSP19BS75_RS15465 and CGSSP19BS75_RS14065

34. 1-tetradecanoyl-sn-glycerol 3-phosphate O-acyltransferase (n-C14:0), EC 2.3.1.51
   1-tetradecanoyl-sn-glycerol 3-phosphate + Myristoyl-ACP (n-C14:0ACP) => acyl carrier protein + 1,2-ditetradecanoyl-sn-glycerol 3-phosphate  (cytosol)
   Genes: CGSSP19BS75_RS23805

35. glycerol-3-phosphate acyltransferase (C14:1), EC 2.3.1.15
   Glycerol 3-phosphate + cis-tetradec-7-enoyl-[acyl-carrier protein] (n-C14:1) => 1-tetradec-7-enoyl-sn-glycerol 3-phosphate + acyl carrier protein  (cytosol)
   Genes: CGSSP19BS75_RS15465 and CGSSP19BS75_RS14065

36. 1-tetradec-7-enoyl-sn-glycerol 3-phosphate O-acyltransferase (n-C14:1), EC 2.3.1.51
   1-tetradec-7-enoyl-sn-glycerol 3-phosphate + cis-tetradec-7-enoyl-[acyl-carrier protein] (n-C14:1) => acyl carrier protein + 1,2-ditetradec-7-enoyl-sn-glycerol 3-phosphate  (cytosol)
   Genes: CGSSP19BS75_RS23805

37. CDP-diacylglycerol synthetase (n-C14:1), EC 2.7.7.41
   CTP + proton + 1,2-ditetradec-7-enoyl-sn-glycerol 3-phosphate => CDP-1,2-ditetradec-7-enoylglycerol + Diphosphate  (cytosol)
   Genes: CGSSP19BS75_RS16480

38. Phosphatidylglycerol synthase (n-C14:1), EC 2.7.8.5
   CDP-1,2-ditetradec-7-enoylglycerol + Glycerol 3-phosphate => CMP + proton + Phosphatidylglycerophosphate (ditetradec-7-enoyl, n-C14:1)  (cytosol)
   Genes: CGSSP19BS75_RS22455

39. phosphatidylglycerol phosphate phosphatase (n-C14:1), EC 3.1.3.27
   Water + Phosphatidylglycerophosphate (ditetradec-7-enoyl, n-C14:1) => Phosphatidylglycerol (ditetradec-7-enoyl, n-C14:1) + hydrogenphosphate  (cytosol)
   Genes: CGSSP19BS75_RS21490

40. glycerol-3-phosphate acyltransferase (C16:0), EC 2.3.1.15
   Glycerol 3-phosphate + Palmitoyl-ACP (n-C16:0ACP) => 1-hexadecanoyl-sn-glycerol 3-phosphate + acyl carrier protein  (cytosol)
   Genes: CGSSP19BS75_RS14065 and CGSSP19BS75_RS15465

41. palmitoyl-1-acylglycerol-3-phosphate O-acyltransferase, EC 2.3.1.51
   1-hexadecanoyl-sn-glycerol 3-phosphate + Palmitoyl-CoA (n-C16:0CoA) => Coenzyme A + 1,2-dihexadecanoyl-sn-glycerol 3-phosphate  (cytosol)
   Genes: CGSSP19BS75_RS23805

42. CDP-diacylglycerol synthetase (n-C16:0), EC 2.7.7.41
   CTP + proton + 1,2-dihexadecanoyl-sn-glycerol 3-phosphate => CDP-1,2-dihexadecanoylglycerol + Diphosphate  (cytosol)
   Genes: CGSSP19BS75_RS16480

43. Phosphatidylglycerol synthase (n-C16:0), EC 2.7.8.5
   CDP-1,2-dihexadecanoylglycerol + Glycerol 3-phosphate => CMP + proton + Phosphatidylglycerophosphate (dihexadecanoyl, n-C16:0)  (cytosol)
   Genes: CGSSP19BS75_RS22455

44. phosphatidylglycerol phosphate phosphatase (n-C16:0), EC 3.1.3.27
   Water + Phosphatidylglycerophosphate (dihexadecanoyl, n-C16:0) => Phosphatidylglycerol (dihexadecanoyl, n-C16:0) + hydrogenphosphate  (cytosol)
   Genes: CGSSP19BS75_RS21490

45. 1-hexadecanoyl-sn-glycerol 3-phosphate O-acyltransferase (n-C16:0), EC 2.3.1.51
   1-hexadecanoyl-sn-glycerol 3-phosphate + Palmitoyl-ACP (n-C16:0ACP) => acyl carrier protein + 1,2-dihexadecanoyl-sn-glycerol 3-phosphate  (cytosol)
   Genes: CGSSP19BS75_RS23805

46. glycerol-3-phosphate acyltransferase (C16:1), EC 2.3.1.15
   Glycerol 3-phosphate + cis-hexadec-9-enoyl-[acyl-carrier protein] (n-C16:1) => 1-hexadec-9-enoyl-sn-glycerol 3-phosphate + acyl carrier protein  (cytosol)
   Genes: CGSSP19BS75_RS14065 and CGSSP19BS75_RS15465

47. 1-hexadec-7-enoyl-sn-glycerol 3-phosphate O-acyltransferase (n-C16:1), EC 2.3.1.51
   1-hexadec-9-enoyl-sn-glycerol 3-phosphate + cis-hexadec-9-enoyl-[acyl-carrier protein] (n-C16:1) => acyl carrier protein + 1,2-dihexadec-9-enoyl-sn-glycerol 3-phosphate  (cytosol)
   Genes: CGSSP19BS75_RS23805

48. CDP-diacylglycerol synthetase (n-C16:1), EC 2.7.7.41
   CTP + proton + 1,2-dihexadec-9-enoyl-sn-glycerol 3-phosphate => CDP-1,2-dihexadec-9-enoylglycerol + Diphosphate  (cytosol)
   Genes: CGSSP19BS75_RS16480

49. Phosphatidylglycerol synthase (n-C16:1), EC 2.7.8.5
   CDP-1,2-dihexadec-9-enoylglycerol + Glycerol 3-phosphate => CMP + proton + Phosphatidylglycerophosphate (dihexadec-9-enoyl, n-C16:1)  (cytosol)
   Genes: CGSSP19BS75_RS22455

50. phosphatidylglycerol phosphate phosphatase (n-C16:1), EC 3.1.3.27
   Water + Phosphatidylglycerophosphate (dihexadec-9-enoyl, n-C16:1) => Phosphatidylglycerol (dihexadec-9-enoyl, n-C16:1) + hydrogenphosphate  (cytosol)
   Genes: CGSSP19BS75_RS21490

51. glycerol-3-phosphate acyltransferase (C18:0), EC 2.3.1.15
   Glycerol 3-phosphate + Octadecanoyl-ACP (n-C18:0ACP) => 1-octadecanoyl-sn-glycerol 3-phosphate + acyl carrier protein  (cytosol)
   Genes: CGSSP19BS75_RS15465 and CGSSP19BS75_RS14065

52. stearoyl-1-acylglycerol-3-phosphate O-acyltransferase, EC 2.3.1.51
   1-octadecanoyl-sn-glycerol 3-phosphate + Stearoyl-CoA (n-C18:0CoA) => Coenzyme A + 1,2-dioctadecanoyl-sn-glycerol 3-phosphate  (cytosol)
   Genes: CGSSP19BS75_RS23805

53. CDP-diacylglycerol synthetase (n-C18:0), EC 2.7.7.41
   CTP + proton + 1,2-dioctadecanoyl-sn-glycerol 3-phosphate => CDP-1,2-dioctadecanoylglycerol + Diphosphate  (cytosol)
   Genes: CGSSP19BS75_RS16480

54. Phosphatidylglycerol synthase (n-C18:0), EC 2.7.8.5
   CDP-1,2-dioctadecanoylglycerol + Glycerol 3-phosphate => CMP + proton + Phosphatidylglycerophosphate (dioctadecanoyl, n-C18:0)  (cytosol)
   Genes: CGSSP19BS75_RS22455

55. phosphatidylglycerol phosphate phosphatase (n-C18:0), EC 3.1.3.27
   Water + Phosphatidylglycerophosphate (dioctadecanoyl, n-C18:0) => Phosphatidylglycerol (dioctadecanoyl, n-C18:0) + hydrogenphosphate  (cytosol)
   Genes: CGSSP19BS75_RS21490

56. Phosphatidylserine syntase (n-C18:0), EC 2.7.8.8
   CDP-1,2-dioctadecanoylglycerol + L-serine => CMP + proton + phosphatidylserine (dioctadecanoyl, n-C18:0)  (cytosol)

57. Phosphatidylserine decarboxylase (n-C18:0), EC 4.1.1.65
   proton + phosphatidylserine (dioctadecanoyl, n-C18:0) => Carbon dioxide + phosphatidylethanolamine (dioctadecanoyl, n-C18:0)  (cytosol)

58. Phosphatidate phosphatase (n-C18:0), EC 3.1.3.4
   Water + 1,2-dioctadecanoyl-sn-glycerol 3-phosphate => 1,2-Diacyl-sn-glycerol (dioctadecanoyl, n-C18:0) + hydrogenphosphate  (cytosol)

59. diacylglycerol kinase (n-C18:0), EC 2.7.1.107
   1,2-Diacyl-sn-glycerol (dioctadecanoyl, n-C18:0) + ATP => ADP + proton + 1,2-dioctadecanoyl-sn-glycerol 3-phosphate  (cytosol)
   Genes: CGSSP19BS75_RS13440

60. 1-octadecanoyl-sn-glycerol 3-phosphate O-acyltransferase (n-C18:0), EC 2.3.1.51
   1-octadecanoyl-sn-glycerol 3-phosphate + Octadecanoyl-ACP (n-C18:0ACP) => acyl carrier protein + 1,2-dioctadecanoyl-sn-glycerol 3-phosphate  (cytosol)
   Genes: CGSSP19BS75_RS23805

61. glycerol-3-phosphate acyltransferase (C18:1), EC 2.3.1.15
   Glycerol 3-phosphate + cis-octadec-11-enoyl-[acyl-carrier protein] (n-C18:1) => 1-octadec-11-enoyl-sn-glycerol 3-phosphate + acyl carrier protein  (cytosol)
   Genes: CGSSP19BS75_RS14065 and CGSSP19BS75_RS15465

62. 1-octadec-7-enoyl-sn-glycerol 3-phosphate O-acyltransferase (n-C18:1), EC 2.3.1.51
   1-octadec-11-enoyl-sn-glycerol 3-phosphate + cis-octadec-11-enoyl-[acyl-carrier protein] (n-C18:1) => acyl carrier protein + 1,2-dioctadec-11-enoyl-sn-glycerol 3-phosphate  (cytosol)
   Genes: CGSSP19BS75_RS23805

63. CDP-diacylglycerol synthetase (n-C18:1), EC 2.7.7.41
   CTP + proton + 1,2-dioctadec-11-enoyl-sn-glycerol 3-phosphate => CDP-1,2-dioctadec-11-enoylglycerol + Diphosphate  (cytosol)
   Genes: CGSSP19BS75_RS16480

64. Phosphatidylglycerol synthase (n-C18:1), EC 2.7.8.5
   CDP-1,2-dioctadec-11-enoylglycerol + Glycerol 3-phosphate => CMP + proton + Phosphatidylglycerophosphate (dioctadec-11-enoyl, n-C18:1)  (cytosol)
   Genes: CGSSP19BS75_RS22455

65. phosphatidylglycerol phosphate phosphatase (n-C18:1), EC 3.1.3.27
   Water + Phosphatidylglycerophosphate (dioctadec-11-enoyl, n-C18:1) => Phosphatidylglycerol (dioctadec-11-enoyl, n-C18:1) + hydrogenphosphate  (cytosol)
   Genes: CGSSP19BS75_RS21490

66. anteisopentadecanoyl-glycerol-3-phosphate O-acyltransferase, EC 2.3.1.15
   fa4coa,Anteiso-C15:0 CoA Anteisopentadecanoyl-CoA + Glycerol 3-phosphate + proton => 1-anteisopentadecanoyl-sn-glycerol 3-phosphate (12-methyl-tetradecanoyl, anteiso-C15) + Coenzyme A  (cytosol)
   Genes: CGSSP19BS75_RS15465 and CGSSP19BS75_RS14065

67. anteisopentadecanoyl-1-acylglycerol-3-phosphate O-acyltransferase, EC 2.3.1.51
   1-anteisopentadecanoyl-sn-glycerol 3-phosphate (12-methyl-tetradecanoyl, anteiso-C15) + fa4coa,Anteiso-C15:0 CoA Anteisopentadecanoyl-CoA => Coenzyme A + proton + 1,2-dianteisopentadecanoyl-sn-glycerol 3-phosphate (12-methyl-tetradecanoyl, anteiso-C15)  (cytosol)
   Genes: CGSSP19BS75_RS23805

68. anteisopentadecanoyl-phosphatidate cytidylyltransferase, EC 2.7.7.41
   CTP + proton + 1,2-dianteisopentadecanoyl-sn-glycerol 3-phosphate (12-methyl-tetradecanoyl, anteiso-C15) => CDP-1,2-dianteisopentadecanoylglycerol (12-methyl-tetradecanoyl, anteiso-C15) + Diphosphate  (cytosol)
   Genes: CGSSP19BS75_RS16480

69. anteisopentadecanoyl-CDPdiacylglycerolsn-glycerol-3-phosphate 3-phosphatidyltransferase, EC 2.7.8.5
   CDP-1,2-dianteisopentadecanoylglycerol (12-methyl-tetradecanoyl, anteiso-C15) + Glycerol 3-phosphate => CMP + proton + Phosphatidylglycerophosphate (12-methyl-tetradecanoyl, anteiso-C15)  (cytosol)
   Genes: CGSSP19BS75_RS22455

70. anteisopentadecanoyl-Phosphatidylglycerophosphate phosphohydrolase, EC 3.1.3.27
   Water + Phosphatidylglycerophosphate (12-methyl-tetradecanoyl, anteiso-C15) => Phosphatidylglycerol (12-methyl-tetradecanoyl, anteiso-C15) + hydrogenphosphate  (cytosol)
   Genes: CGSSP19BS75_RS21490

71. anteisoheptadecanoyl-glycerol-3-phosphate O-acyltransferase, EC 2.3.1.15
   fa12coa,Anteiso-C17:0 CoA Anteisoheptadecanoyl-CoA + Glycerol 3-phosphate => 1-anteisoheptadecanoyl-sn-glycerol 3-phosphate (14-methyl-hexadecanoyl, anteiso-C17) + Coenzyme A  (cytosol)
   Genes: CGSSP19BS75_RS14065 and CGSSP19BS75_RS15465

72. anteisoheptadecanoyl-1-acylglycerol-3-phosphate O-acyltransferase, EC 2.3.1.51
   1-anteisoheptadecanoyl-sn-glycerol 3-phosphate (14-methyl-hexadecanoyl, anteiso-C17) + fa12coa,Anteiso-C17:0 CoA Anteisoheptadecanoyl-CoA => Coenzyme A + 1,2-dianteisoheptadecanoyl-sn-glycerol 3-phosphate (14-methyl-hexadecanoyl, anteiso-C17)  (cytosol)
   Genes: CGSSP19BS75_RS23805

73. anteisoheptadecanoyl-phosphatidate cytidylyltransferase, EC 2.7.7.41
   CTP + proton + 1,2-dianteisoheptadecanoyl-sn-glycerol 3-phosphate (14-methyl-hexadecanoyl, anteiso-C17) => CDP-1,2-dianteisoheptadecanoylglycerol (14-methyl-hexadecanoyl, anteiso-C17) + Diphosphate  (cytosol)
   Genes: CGSSP19BS75_RS16480

74. anteisoheptadecanoyl-CDPdiacylglycerolsn-glycerol-3-phosphate 3-phosphatidyltransferase, EC 2.7.8.5
   CDP-1,2-dianteisoheptadecanoylglycerol (14-methyl-hexadecanoyl, anteiso-C17) + Glycerol 3-phosphate => CMP + proton + Phosphatidylglycerophosphate (14-methyl-hexadecanoyl, anteiso-C17)  (cytosol)
   Genes: CGSSP19BS75_RS22455

75. anteisoheptadecanoyl-Phosphatidylglycerophosphate phosphohydrolase, EC 3.1.3.27
   Water + Phosphatidylglycerophosphate (14-methyl-hexadecanoyl, anteiso-C17) => Phosphatidylglycerol (14-methyl-hexadecanoyl, anteiso-C17) + hydrogenphosphate  (cytosol)
   Genes: CGSSP19BS75_RS21490

76. anteisoheptadecanoyl-CDPdiacylglycerol-serine O-phosphatidyltransferase, EC 2.7.8.8
   CDP-1,2-dianteisoheptadecanoylglycerol (14-methyl-hexadecanoyl, anteiso-C17) + L-serine => CMP + proton + Phosphatidylserine (14-methyl-hexadecanoyl, anteiso-C17)  (cytosol)

77. anteisoheptadecanoyl-phosphatidylserine decarboxylase, EC 4.1.1.65
   proton + Phosphatidylserine (14-methyl-hexadecanoyl, anteiso-C17) => Carbon dioxide + Phosphatidylethanolamine (14-methyl-hexadecanoyl, anteiso-C17)  (cytosol)

78. anteisoheptadecanoyl-phosphatidic acid phosphatase, EC 3.1.3.4
   Water + 1,2-dianteisoheptadecanoyl-sn-glycerol 3-phosphate (14-methyl-hexadecanoyl, anteiso-C17) => 1,2-Dianteisoheptadecanoyl-sn-glycerol + hydrogenphosphate  (cytosol)

79. anteisoheptadecanoyl-UDP-glucosyltransferase (monoglucosyl)
   1,2-Dianteisoheptadecanoyl-sn-glycerol + UDPglucose <=> proton + Monoglucosyl-1,2 dianteisoheptadecanoylglycerol + UDP  (cytosol)

80. anteisoheptadecanoyl-UDP-glucosyltransferase (diglucosyl)
   Monoglucosyl-1,2 dianteisoheptadecanoylglycerol + UDPglucose <=> Diglucosyl-1,2 dianteisoheptadecanoylglycerol + proton + UDP  (cytosol)

81. anteisoheptadecanoyl-Diacylglycerol kinase, EC 2.7.1.107
   1,2-Dianteisoheptadecanoyl-sn-glycerol + ATP => ADP + proton + 1,2-dianteisoheptadecanoyl-sn-glycerol 3-phosphate (14-methyl-hexadecanoyl, anteiso-C17)  (cytosol)
   Genes: CGSSP19BS75_RS13440

82. isotetradecanoyl-glycerol-3-phosphate O-acyltransferase, EC 2.3.1.15
   Glycerol 3-phosphate + proton + fa1coa,Iso-C14:0 CoA Isotetradecanoyl-CoA => 1-isotetradecanoyl-sn-glycerol 3-phosphate (12-methyl-tridecanoyl, iso-C14) + Coenzyme A  (cytosol)
   Genes: CGSSP19BS75_RS15465 and CGSSP19BS75_RS14065

83. isotetradecanoyl-1-acylglycerol-3-phosphate O-acyltransferase, EC 2.3.1.51
   1-isotetradecanoyl-sn-glycerol 3-phosphate (12-methyl-tridecanoyl, iso-C14) + fa1coa,Iso-C14:0 CoA Isotetradecanoyl-CoA => Coenzyme A + proton + 1,2-diisotetradecanoyl-sn-glycerol 3-phosphate (12-methyl-tridecanoyl, iso-C14)  (cytosol)
   Genes: CGSSP19BS75_RS23805

84. isotetradecanoyl-phosphatidate cytidylyltransferase, EC 2.7.7.41
   CTP + proton + 1,2-diisotetradecanoyl-sn-glycerol 3-phosphate (12-methyl-tridecanoyl, iso-C14) => CDP-1,2-diisotetradecanoylglycerol (12-methyl-tridecanoyl, iso-C14) + Diphosphate  (cytosol)
   Genes: CGSSP19BS75_RS16480

85. isotetradecanoyl-CDPdiacylglycerolsn-glycerol-3-phosphate 3-phosphatidyltransferase, EC 2.7.8.5
   CDP-1,2-diisotetradecanoylglycerol (12-methyl-tridecanoyl, iso-C14) + Glycerol 3-phosphate => CMP + proton + Phosphatidylglycerophosphate (12-methyltridecanoyl, iso-C14)  (cytosol)
   Genes: CGSSP19BS75_RS22455

86. isotetradecanoyl-Phosphatidylglycerophosphate phosphohydrolase, EC 3.1.3.27
   Water + Phosphatidylglycerophosphate (12-methyltridecanoyl, iso-C14) => Phosphatidylglycerol (12-methyltridecanoyl, iso-C14) + hydrogenphosphate  (cytosol)
   Genes: CGSSP19BS75_RS21490

87. isopentadecanoyl-glycerol-3-phosphate O-acyltransferase, EC 2.3.1.15
   Glycerol 3-phosphate + proton + fa3coa,Iso-C15:0 CoA Isopentadecanoyl-CoA => 1-isopentadecanoyl-sn-glycerol 3-phosphate (13-methyl-tetradecanoyl, iso-C15) + Coenzyme A  (cytosol)
   Genes: CGSSP19BS75_RS15465 and CGSSP19BS75_RS14065

88. isopentadecanoyl-1-acylglycerol-3-phosphate O-acyltransferase, EC 2.3.1.51
   1-isopentadecanoyl-sn-glycerol 3-phosphate (13-methyl-tetradecanoyl, iso-C15) + fa3coa,Iso-C15:0 CoA Isopentadecanoyl-CoA => Coenzyme A + proton + 1,2-diisopentadecanoyl-sn-glycerol 3-phosphate (13-methyl-tetradecanoyl, iso-C15)  (cytosol)
   Genes: CGSSP19BS75_RS23805

89. isopentadecanoyl-phosphatidate cytidylyltransferase, EC 2.7.7.41
   CTP + proton + 1,2-diisopentadecanoyl-sn-glycerol 3-phosphate (13-methyl-tetradecanoyl, iso-C15) => CDP-1,2-diisopentadecanoylglycerol (13-methyl-tetradecanoyl, iso-C15) + Diphosphate  (cytosol)
   Genes: CGSSP19BS75_RS16480

90. isopentadecanoyl-CDPdiacylglycerolsn-glycerol-3-phosphate 3-phosphatidyltransferase, EC 2.7.8.5
   CDP-1,2-diisopentadecanoylglycerol (13-methyl-tetradecanoyl, iso-C15) + Glycerol 3-phosphate => CMP + proton + Phosphatidylglycerophosphate (13-methyltetradecanoyl, iso-C15)  (cytosol)
   Genes: CGSSP19BS75_RS22455

91. isopentadecanoyl-Phosphatidylglycerophosphate phosphohydrolase, EC 3.1.3.27
   Water + Phosphatidylglycerophosphate (13-methyltetradecanoyl, iso-C15) => Phosphatidylglycerol (13-methyltetradecanoyl, iso-C15) + hydrogenphosphate  (cytosol)
   Genes: CGSSP19BS75_RS21490

92. isohexadecanoyl-glycerol-3-phosphate O-acyltransferase, EC 2.3.1.15
   Glycerol 3-phosphate + proton + fa6coa,Iso-C16:0 CoA Isohexadecanoyl-CoA => 1-isohexadecanoyl-sn-glycerol 3-phosphate (14-methyl-pentadecanoyl, iso-C16) + Coenzyme A  (cytosol)
   Genes: CGSSP19BS75_RS14065 and CGSSP19BS75_RS15465

93. isohexadecanoyl-1-acylglycerol-3-phosphate O-acyltransferase, EC 2.3.1.51
   1-isohexadecanoyl-sn-glycerol 3-phosphate (14-methyl-pentadecanoyl, iso-C16) + fa6coa,Iso-C16:0 CoA Isohexadecanoyl-CoA => Coenzyme A + proton + 1,2-diisohexadecanoyl-sn-glycerol 3-phosphate (14-methyl-pentadecanoyl, iso-C16)  (cytosol)
   Genes: CGSSP19BS75_RS23805

94. isohexadecanoyl-phosphatidate cytidylyltransferase, EC 2.7.7.41
   CTP + proton + 1,2-diisohexadecanoyl-sn-glycerol 3-phosphate (14-methyl-pentadecanoyl, iso-C16) => CDP-1,2-diisohexadecanoylglycerol (14-methyl-pentadecanoyl, iso-C16) + Diphosphate  (cytosol)
   Genes: CGSSP19BS75_RS16480

95. isohexadecanoyl-CDPdiacylglycerolsn-glycerol-3-phosphate 3-phosphatidyltransferase, EC 2.7.8.5
   CDP-1,2-diisohexadecanoylglycerol (14-methyl-pentadecanoyl, iso-C16) + Glycerol 3-phosphate => CMP + proton + Phosphatidylglycerophosphate (14-methylpentadecanoyl, iso-C16)  (cytosol)
   Genes: CGSSP19BS75_RS22455

96. isohexadecanoyl-Phosphatidylglycerophosphate phosphohydrolase, EC 3.1.3.27
   Water + Phosphatidylglycerophosphate (14-methylpentadecanoyl, iso-C16) => Phosphatidylglycerol (14-methylpentadecanoyl, iso-C16) + hydrogenphosphate  (cytosol)
   Genes: CGSSP19BS75_RS21490

97. isoheptadecanoyl-glycerol-3-phosphate O-acyltransferase, EC 2.3.1.15
   Glycerol 3-phosphate + fa11coa, Iso-C17:0 CoA Isoheptadecanoyl-CoA => 1-isoheptadecanoyl-sn-glycerol 3-phosphate (15-methyl-hexadecanoyl, iso-C17) + Coenzyme A  (cytosol)
   Genes: CGSSP19BS75_RS14065 and CGSSP19BS75_RS15465

98. isoheptadecanoyl-1-acylglycerol-3-phosphate O-acyltransferase, EC 2.3.1.51
   1-isoheptadecanoyl-sn-glycerol 3-phosphate (15-methyl-hexadecanoyl, iso-C17) + fa11coa, Iso-C17:0 CoA Isoheptadecanoyl-CoA => Coenzyme A + 1,2-diisoheptadecanoyl-sn-glycerol 3-phosphate (15-methyl-hexadecanoyl, iso-C17)  (cytosol)
   Genes: CGSSP19BS75_RS23805

99. isoheptadecanoyl-phosphatidate cytidylyltransferase, EC 2.7.7.41
   CTP + proton + 1,2-diisoheptadecanoyl-sn-glycerol 3-phosphate (15-methyl-hexadecanoyl, iso-C17) => CDP-1,2-diisoheptadecanoylglycerol (15-methyl-hexadecanoyl, iso-C17) + Diphosphate  (cytosol)
   Genes: CGSSP19BS75_RS16480

100. isoheptadecanoyl-CDPdiacylglycerolsn-glycerol-3-phosphate 3-phosphatidyltransferase, EC 2.7.8.5
   CDP-1,2-diisoheptadecanoylglycerol (15-methyl-hexadecanoyl, iso-C17) + Glycerol 3-phosphate => CMP + proton + Phosphatidylglycerophosphate (15-methyl-hexadecanoyl, iso-C17)  (cytosol)
   Genes: CGSSP19BS75_RS22455

101. isoheptadecanoyl-Phosphatidylglycerophosphate phosphohydrolase, EC 3.1.3.27
   Water + Phosphatidylglycerophosphate (15-methyl-hexadecanoyl, iso-C17) => Phosphatidylglycerol (15-methyl-hexadecanoyl, iso-C17) + hydrogenphosphate  (cytosol)
   Genes: CGSSP19BS75_RS21490

102. isoheptadecanoyl-CDPdiacylglycerol-serine O-phosphatidyltransferase, EC 2.7.8.8
   CDP-1,2-diisoheptadecanoylglycerol (15-methyl-hexadecanoyl, iso-C17) + L-serine => CMP + proton + Phosphatidylserine (15-methyl-hexadecanoyl, iso-C17)  (cytosol)

103. isoheptadecanoyl-phosphatidylserine decarboxylase, EC 4.1.1.65
   proton + Phosphatidylserine (15-methyl-hexadecanoyl, iso-C17) => Carbon dioxide + Phosphatidylethanolamine (15-methyl-hexadecanoyl, iso-C17)  (cytosol)

104. isoheptadecanoyl-phosphatidic acid phosphatase, EC 3.1.3.4
   Water + 1,2-diisoheptadecanoyl-sn-glycerol 3-phosphate (15-methyl-hexadecanoyl, iso-C17) => 1,2-Diisoheptadecanoyl-sn-glycerol + hydrogenphosphate  (cytosol)

105. isoheptadecanoyl-Diacylglycerol kinase, EC 2.7.1.107
   1,2-Diisoheptadecanoyl-sn-glycerol + ATP => ADP + proton + 1,2-diisoheptadecanoyl-sn-glycerol 3-phosphate (15-methyl-hexadecanoyl, iso-C17)  (cytosol)
   Genes: CGSSP19BS75_RS13440

106. glycerol-3-phosphate cytidylyltransferase, EC 2.7.7.39
   CTP + Glycerol 3-phosphate + proton => CDPglycerol + Diphosphate  (cytosol)

107. Glycerol-3-Phosphate Dehydrogenase (NAD), EC 1.1.1.94
   Glycerol 3-phosphate + Nicotinamide adenine dinucleotide <=> Dihydroxyacetone phosphate + proton + Nicotinamide adenine dinucleotide - reduced  (cytosol)
   Genes: CGSSP19BS75_RS19495

108. glycerol-3-phosphate dehydrogenase (NADP), EC 1.1.1.94
   Glycerol 3-phosphate + Nicotinamide adenine dinucleotide phosphate => Dihydroxyacetone phosphate + proton + Nicotinamide adenine dinucleotide phosphate - reduced  (cytosol)
   Genes: CGSSP19BS75_RS19495

109. glycerol 3 phosphate oxidase, EC 1.1.3.21
   Glycerol 3-phosphate + O2 => Dihydroxyacetone phosphate + Hydrogen peroxide  (cytosol)
   Genes: CGSSP19BS75_RS24095

110. apolipoprotein N acyl transferase, EC 2.3.1.-
   Acetyl-CoA + Water + 2,3,4,5-Tetrahydrodipicolinate <=> N Acetyl L 2 amino 6 oxopimelate + Coenzyme A  (cytosol)
   Genes: 406562.5.474.peg

111. diacylglycerol kinase (n-C12:0), EC 2.7.1.107
   1,2-Diacyl-sn-glycerol (didodecanoyl, n-C12:0) + ATP => ADP + proton + 1,2-didodecanoyl-sn-glycerol 3-phosphate  (cytosol)
   Genes: CGSSP19BS75_RS13440

112. diacylglycerol kinase (n-C14:0), EC 2.7.1.107
   1,2-Diacyl-sn-glycerol (ditetradecanoyl, n-C14:0) + ATP => ADP + proton + 1,2-ditetradecanoyl-sn-glycerol 3-phosphate  (cytosol)
   Genes: CGSSP19BS75_RS13440

113. diacylglycerol kinase (n-C14:1), EC 2.7.1.107
   1,2-Diacyl-sn-glycerol (ditetradec-7-enoyl, n-C14:1) + ATP => ADP + proton + 1,2-ditetradec-7-enoyl-sn-glycerol 3-phosphate  (cytosol)
   Genes: CGSSP19BS75_RS13440

114. diacylglycerol kinase (n-C16:0), EC 2.7.1.107
   1,2-Diacyl-sn-glycerol (dihexadecanoyl, n-C16:0) + ATP => ADP + proton + 1,2-dihexadecanoyl-sn-glycerol 3-phosphate  (cytosol)
   Genes: CGSSP19BS75_RS13440

115. diacylglycerol kinase (n-C16:1), EC 2.7.1.107
   1,2-Diacyl-sn-glycerol (dihexadec-9-enoyl, n-C16:1) + ATP => ADP + proton + 1,2-dihexadec-9-enoyl-sn-glycerol 3-phosphate  (cytosol)
   Genes: CGSSP19BS75_RS13440

116. diacylglycerol kinase (n-C18:1), EC 2.7.1.107
   1,2-Diacyl-sn-glycerol (dioctadec-11-enoyl, n-C18:1) + ATP => ADP + proton + 1,2-dioctadec-11-enoyl-sn-glycerol 3-phosphate  (cytosol)
   Genes: CGSSP19BS75_RS13440

117. Glycerophosphodiester Phosphodiesterase (Glycerophosphocholine), EC 3.1.4.2, 3.1.4.46
   sn-Glycero-3-phosphocholine + Water => Choline + Glycerol 3-phosphate + proton  (cytosol)
   Genes: CGSSP19BS75_RS13310

118. Glycerophosphodiester phosphodiesterase (Glycerophosphoethanolamine), EC 3.1.4.46
   sn-Glycero-3-phosphoethanolamine + Water => Ethanolamine + Glycerol 3-phosphate + proton  (cytosol)
   Genes: CGSSP19BS75_RS13310

119. Glycerophosphodiester phosphodiesterase (Glycerophosphoglycerol), EC 3.1.4.46
   Glycerophosphoglycerol + Water => Glycerol 3-phosphate + Glycerol + proton  (cytosol)
   Genes: CGSSP19BS75_RS13310

120. anteisopentadecanoyl-Diacylglycerol kinase, EC 2.7.1.107
   1,2-Dianteisopentadecanoyl-sn-glycerol + ATP => ADP + proton + 1,2-dianteisopentadecanoyl-sn-glycerol 3-phosphate (12-methyl-tetradecanoyl, anteiso-C15)  (cytosol)
   Genes: CGSSP19BS75_RS13440

121. isohexadecanoyl-Diacylglycerol kinase, EC 2.7.1.107
   1,2-Diisohexadecanoyl-sn-glycerol + ATP => ADP + proton + 1,2-diisohexadecanoyl-sn-glycerol 3-phosphate (14-methyl-pentadecanoyl, iso-C16)  (cytosol)
   Genes: CGSSP19BS75_RS13440

122. isopentadecanoyl-Diacylglycerol kinase, EC 2.7.1.107
   1,2-Diisopentadecanoyl-sn-glycerol + ATP => ADP + proton + 1,2-diisopentadecanoyl-sn-glycerol 3-phosphate (13-methyl-tetradecanoyl, iso-C15)  (cytosol)
   Genes: CGSSP19BS75_RS13440

123. isotetradecanoyl-Diacylglycerol kinase, EC 2.7.1.107
   1,2-Diisotetradecanoyl-sn-glycerol + ATP => ADP + proton + 1,2-diisotetradecanoyl-sn-glycerol 3-phosphate (12-methyl-tridecanoyl, iso-C14)  (cytosol)
   Genes: CGSSP19BS75_RS13440